One subsystem of 177416.18 (emmamglass/PATHGENN), a genome-scale metabolic model of Francisella tularensis subsp. tularensis SCHU S4: 4 reactions and 4 genes.
The model file names no subsystems; reactions are grouped by the subsystem or pathway that their identifiers have in BiGG, VMH, KEGG or MetaCyc, so a group may be only a fragment of its pathway.
Gene identifiers with a prefix, such as ftq:RO31_1018, appear to be sequence matches in KEGG and can belong to other species.

1. 2-phenyl-1,3-propanediol monocarbamate:NAD+ oxidoreductase, EC 1.1.1.1
   2-Phenyl-1,3-propanediol monocarbamate + NAD ⇌ 3-Carbamoyl-2-phenylpropionaldehyde + NADH + H+  (cytosol)
   Genes: ftq:RO31_1018 or ftm:FTM_0472

2. 4-hydroxy-5-phenyltetrahydro-1,3-oxazin-2-one:NAD+ oxidoreductase, EC 1.1.1.1
   4-Hydroxy-5-phenyltetrahydro-1,3-oxazin-2-one + NAD → 5-Phenyl-1,3-oxazinane-2,4-dione + NADH + H+  (cytosol)
   Genes: ftq:RO31_1018 or ftm:FTM_0472

3. alcophosphamide:NAD+ oxidoreductase, EC 1.1.1.1
   Aldophosphamide + NADH + H+ ⇌ Alcophosphamide + NAD  (cytosol)
   Genes: ftq:RO31_1018 or ftm:FTM_0472

4. 4-Glutathionyl Cyclophosphamide Hydrolase, EC 2.5.1.18
   GSH + Aldophosphamide ⇌ 4-Glutathionyl cyclophosphamide + H2O  (cytosol)
   Genes: calo:Cal7507_4477 or osg:BST96_19545

Subsystem: Drug metabolism - cytochrome P450